output (mishakula-group/BioEMMA_article): citrate lyase activation
Organism: an organism or community that the file does not name
3 reactions and 6 genes.

1. Acetate:citrate-(pro-3S)-lyase(thiol-form) ligase (AMP-forming), EC 6.2.1.22
   ATP + Acetate + Citrate (pro-3S)-lyase (thiol form) → PPi + H+ + AMP + Citrate (pro-3S)-lyase (acetyl form)  (cytosol)
   Genes: BJKHBEAE_03161

2. ATP:3'-dephospho-CoA 5-triphosphoribosyltransferase, EC 2.4.2.52
   ATP + Dephospho-CoA ⇌ Adenine + 2'-(5''-triphosphoribosyl)-3'-dephospho-CoA  (cytosol)
   Genes: BJKHBEAE_03166

3. 1-hydroxyphenazine synthase, EC 4.1.3.34
   H+ + O2 + NADH + phenazine-1-carboxylic acid ⇌ H2O + CO2 + NAD + 1-hydroxyphenazine  (cytosol)
   Genes: (BJKHBEAE_03163 and BJKHBEAE_03164) or BJKHBEAE_00294 or BJKHBEAE_01533

Genes: BJKHBEAE_03161, BJKHBEAE_03166, BJKHBEAE_03163, BJKHBEAE_03164, BJKHBEAE_00294, BJKHBEAE_01533